One subsystem of Oxford Tomato Core Model (corihart/Thesis_code), a genome-scale metabolic model of an organism or community that the file does not name: 4 reactions.

1. RXN-5643:NIL, EC 2.1.1.103
   0.88 CPD-5441 + S-ADENOSYLMETHIONINE + 0.12 CPD-5441 -> 0.94 PHOSPHORYL-CHOLINE + 0.06 PHOSPHORYL-CHOLINE + ADENOSYL-HOMO-CYS + 0.06 H+  (c_00)

2. RXN-5781:Diacylglycerol cholinephosphotransferase, EC 2.7.8.2
   CDP-CHOLINE [m_00] + DIACYLGLYCEROL [r_00] -> H+ [m_00] + PHOSPHATIDYL-CHOLINE [r_00] + CMP [m_00]

3. RXN-5643:NIL, EC 2.1.1.103
   0.88 CPD-5441 + S-ADENOSYLMETHIONINE + 0.12 CPD-5441 -> 0.94 PHOSPHORYL-CHOLINE + 0.06 PHOSPHORYL-CHOLINE + ADENOSYL-HOMO-CYS + 0.06 H+  (c_12)

4. RXN-5781:Diacylglycerol cholinephosphotransferase, EC 2.7.8.2
   CDP-CHOLINE [m_12] + DIACYLGLYCEROL [r_12] -> PHOSPHATIDYL-CHOLINE [r_12] + H+ [m_12] + CMP [m_12]

Subsystem: phosphatidylcholine biosynthesis II